One subsystem of output_orthofinder_from_HS (PaulineGHG/aucomana), a genome-scale metabolic model of an organism or community that the file does not name: 3 reactions and 3 genes.

reaction | equation | compartment | EC | gene rule | PMID
nicotinate-nucleotide--dimethylbenzimidazole phosphoribosyltransferase | β-nicotinate D-ribonucleotide + 5,6-dimethylbenzimidazole => α-ribazole 5'-phosphate + nicotinate + H+ | cytosol | - | EC042_2229 | -
cobalamin 5'-phosphate synthase | adenosylcobinamide-GDP + α-ribazole 5'-phosphate => adenosylcobalamin 5'-phosphate + GMP + H+ | cytosol | - | EC042_2230 | -
alpha-ribazole phosphatase | adenosylcobalamin 5'-phosphate + H2O => adenosylcobalamin + phosphate | cytosol | - | EC042_0673 | -

Genes: EC042_2230, EC042_2229, EC042_0673

Subsystem: adenosylcobalamin biosynthesis from adenosylcobinamide-GDP I